Pathway: Xylene degradation - Nocardioides sp. JQ2195
KEGG pathway noca00622
Organism: Nocardioides sp. JQ2195 (Prokaryotes > Bacteria > Actinomycetota > Nocardioides)
Projected from a reference pathway through KEGG orthologs, so not all of it need apply to this organism.
Only part of this genome's gene assignments is listed here.
Class: Metabolism > Xenobiotics biodegradation and metabolism

## Reactions
2-Hydroxy-2,4-pentadienoate => 4-Hydroxy-2-oxopentanoate. 2-Hydroxy-2,4-pentadienoate + H2O <=> 4-Hydroxy-2-oxopentanoate (R02601, EC 4.2.1.80). Catalysed by 2-keto-4-pentenoate hydratase: ncot_02395.
4-Hydroxy-2-oxopentanoate => Pyruvate + Acetaldehyde. Acetaldehyde + Pyruvate <=> 4-Hydroxy-2-oxopentanoate (R00750, EC 4.1.3.39). Catalysed by 4-hydroxy 2-oxovalerate aldolase: dmpG (ncot_02385).
Acetaldehyde <=> Acetyl-CoA. Acetaldehyde + CoA + NAD+ <=> Acetyl-CoA + NADH + H+ (R00228, EC 1.2.1.10). Catalysed by acetaldehyde dehydrogenase: ncot_02390.
2-Hydroxy-5-methyl-cis,cis-muconic semialdehyde => 2-Hydroxy-5-methyl-cis,cis-muconate. 2-Hydroxy-5-methyl-cis,cis-muconic semialdehyde + NAD+ + H2O <=> 2-Hydroxy-5-methyl-cis,cis-muconate + NADH + H+ (R05353, EC 1.2.1.85). Catalysed by aminomuconate-semialdehyde/2-hydroxymuconate-6-semialdehyde dehydrogenase: ncot_05485.
2-Oxo-5-methyl-cis-muconate => 2-Hydroxy-cis-hex-2,4-dienoate. 2-Oxo-5-methyl-cis-muconate <=> 2-Hydroxy-cis-hex-2,4-dienoate + CO2 (R05374, EC 4.1.1.77). Catalysed by 2-oxo-3-hexenedioate decarboxylase: ncot_05490.
Toluate => cis-1,2-Dihydroxy-4-methylcyclohexa-3,5-diene-1-carboxylate. Toluate + Oxygen + NADH + H+ <=> cis-1,2-Dihydroxy-4-methylcyclohexa-3,5-diene-1-carboxylate + NAD+ (R05290, EC 1.14.12.-). Catalysed by benzoate/toluate 1,2-dioxygenase subunit alpha: benA (ncot_16965); benzoate/toluate 1,2-dioxygenase subunit beta: benB (ncot_16970).
o-Toluate => 1,2-Dihydroxy-6-methylcyclohexa-3,5-dienecarboxylate. o-Toluate + Oxygen + NADH + H+ <=> 1,2-Dihydroxy-6-methylcyclohexa-3,5-dienecarboxylate + NAD+ (R05428, EC 1.14.12.-). Catalysed by benzoate/toluate 1,2-dioxygenase subunit alpha: benA; benzoate/toluate 1,2-dioxygenase subunit beta: benB.
m-Methylbenzoate => 1,6-Dihydroxy-5-methylcyclohexa-2,4-dienecarboxylate. m-Methylbenzoate + NADH + Oxygen + H+ <=> 1,6-Dihydroxy-5-methylcyclohexa-2,4-dienecarboxylate + NAD+ (R05665, EC 1.14.12.-). Catalysed by benzoate/toluate 1,2-dioxygenase subunit alpha: benA; benzoate/toluate 1,2-dioxygenase subunit beta: benB.
Toluate => cis-1,2-Dihydroxy-4-methylcyclohexa-3,5-diene-1-carboxylate. Toluate + Oxygen + NADPH + H+ <=> cis-1,2-Dihydroxy-4-methylcyclohexa-3,5-diene-1-carboxylate + NADP+ (R05291, EC 1.14.12.-). Catalysed by benzoate/toluate 1,2-dioxygenase subunit alpha: benA; benzoate/toluate 1,2-dioxygenase subunit beta: benB.
